1737424.61 (emmamglass/ProbioticsAndWomensHealth): Cysteine and methionine metabolism
Organism: Blautia massiliensis (ex Durand et al. 2017)
28 reactions and 36 genes.
The model file names no subsystems; reactions are grouped by the subsystem or pathway that their identifiers have in BiGG, VMH, KEGG or MetaCyc, so a group may be only a fragment of its pathway.
The model names genes by KEGG entries, such as blab:EYS05_02730. These are probably homologs, not this organism's own genes.

1. L-Cystine L-Cysteine-Lyase (Deaminating) (rxn01735_c), EC 4.4.1.1, 4.4.1.8
   L-Cystine + H2O <=> Thiocysteine + NH3 + Pyruvate  (cytosol)
   Genes: blab:EYS05_02730

2. (R)-2-hydroxyacid:NAD+ oxidoreductase (rxn04934_c), EC 1.1.1.272, 1.1.1.337
   (2R)-3-Sulfolactate + NAD <=> 3-Sulfopyruvate + NADH + H+  (cytosol)
   Genes: rum:CK1_39560 or rum:CK1_23260

3. L-Cysteate:2-oxoglutarate aminotransferase (rxn33740_c), EC 2.6.1.1
   L-Cysteate + 2-Oxoglutarate <=> L-Glutamate + 3-Sulfopyruvate  (cytosol)
   Genes: blab:EYS05_08500

4. 2-keto-4-methylthiobutyrate transamination (rxn32249_c), EC 2.6.1.5, 2.6.1.57
   4-methylthio 2-oxobutyrate + L-Glutamate <=> 2-Oxoglutarate + L-Methionine  (cytosol)
   Genes: mdv:C5Q96_00430

5. 3-Sulfino-L-Alanine:2-Oxoglutarate Aminotransferase (rxn33295_c), EC 2.6.1.1
   3-Sulfinoalanine + 2-Oxoglutarate <=> 3-Sulfinopyruvate + L-Glutamate  (cytosol)
   Genes: blab:EYS05_08500

6. CGT (rxn34671_c), EC 2.6.1.1, 2.6.1.3
   L-Glutamate + Mercaptopyruvate <=> 2-Oxoglutarate + L-Cysteine  (cytosol)
   Genes: blab:EYS05_08500

7. L-Cysteine Hydrogen-Sulfide-Lyase (Deaminating; Pyruvate-Forming) (rxn33352_c), EC 4.1.99.1, 4.4.1.1, 4.4.1.28
   H2O + L-Cysteine => NH3 + Pyruvate + H+ + H2S  (cytosol)
   Genes: blab:EYS05_02730 or mfe:Mefer_1194

8. O-Acetyl-L-Homoserine:Hydrogen Sulfide S-(3-Amino-3-Carboxypropyl)Transferase (rxn35281_c), EC 2.5.1.49, 4.2.99.10
   O-Acetyl-L-homoserine + H2S => Homocysteine + Acetate  (cytosol)
   Genes: rum:CK1_31350 or blab:EYS05_00800 or blab:EYS05_06510

9. 5-Methyltetrahydrofolate:L-homocysteine S-methyltransferase (rxn35345_c), EC 2.1.1.13
   Homocysteine + 5-Methyltetrahydrofolate <=> L-Methionine + Tetrahydrofolate  (cytosol)
   Genes: daa:AKL17_2636 or rob:CK5_13380 or rum:CK1_17470

10. Methionine Adenosyltransferase (rxn28979_c), EC 2.5.1.6
   H2O + ATP + L-Methionine => Phosphate + PPi + S-Adenosyl-L-methionine + H+  (cytosol)
   Genes: rum:CK1_28480

11. DNA (cytosine-5-)-methyltransferase (rxn35283_c), EC 2.1.1.37
   DNA cytosine + S-Adenosyl-L-methionine <=> DNA 5-methylcytosine + S-Adenosyl-homocysteine + H+  (cytosol)
   Genes: aeq:AEQU_2084 or anr:Ana3638_05625 or blau:DQQ01_14690 or rum:CK1_11830 or rto:RTO_14860 or rch:RUM_11950 or lut:Lupro_08650 or dsw:QR90_05065

12. S-Adenosyl-L-homocysteine homocysteinylribohydrolase (rxn00143_c), EC 3.2.2.9
   H2O + S-Adenosyl-homocysteine <=> S-Ribosylhomocysteine + Adenine  (cytosol)
   Genes: rum:CK1_16850

13. 5'-methylthioadenosine nucleosidase (rxn30734_c), EC 3.2.2.16, 3.2.2.9
   5-Methylthioadenosine + H2O <=> 5-Methylthio-D-ribose + Adenine  (cytosol)
   Genes: rum:CK1_16850

14. ATP:S5-methyl-5-thio-D-ribose 1-phosphotransferase (rxn02894_c), EC 2.7.1.100
   ATP + 5-Methylthio-D-ribose => methylthioribose-1-phosphate + ADP + H+  (cytosol)
   Genes: vcp:H9L18_00595

15. S-(5-deoxy-D-ribos-5-yl)-L-homocysteine homocysteine-lyase[(4S)-4,5-dihydroxypentan-2,3-dione-forming] (rxn14169_c), EC 4.4.1.21
   S-Ribosylhomocysteine => N-(3-Oxododecanoyl)homoserine lactone + Homocysteine  (cytosol)
   Genes: rum:CK1_06130

16. ADENOSYLHOMOCYSTEINASE-RXN (rxn33400_c), EC 3.3.1.1
   H2O + S-Adenosyl-homocysteine <=> Homocysteine + Adenosine  (cytosol)
   Genes: stl:stu0293

17. Cysteine Synthase (rxn32343_c), EC 2.5.1.47, 2.5.1.65
   H2S + O-Acetyl-L-serine => Acetate + L-Cysteine  (cytosol)
   Genes: pfla:Pflav_073950 or rum:CK1_24880

18. O-Acetyl-L-Homoserine Succinate-Lyase (Adding Cysteine) (rxn33298_c), EC 2.5.1.48
   L-Cysteine + O-Acetyl-L-homoserine => Acetate + H+ + Cystathionine  (cytosol)
   Genes: pbj:VN24_07060

19. O-Succinylhomoserine (Thiol)-Lyase (rxn28045_c), EC 2.5.1.48, 4.2.99.9
   L-Cysteine + O-Succinyl-L-homoserine => Succinate + H+ + (2R)-2-azaniumyl-4-{[(2R)-2-azaniumyl-2-carboxylatoethyl]sulfanyl}butanoate  (cytosol)
   Genes: pbj:VN24_07060

20. Beta-cystathionase (rxn30634_c), EC 4.4.1.8
   (2R)-2-azaniumyl-4-{[(2R)-2-azaniumyl-2-carboxylatoethyl]sulfanyl}butanoate + H2O => NH3 + Pyruvate + Homocysteine  (cytosol)
   Genes: blab:EYS05_02730

21. L-Serine hydro-lyase (deaminating) (rxn00426_c), EC 4.3.1.17
   L-Serine <=> Dehydroalanine + H2O  (cytosol)
   Genes: rum:CK1_37460 or rum:CK1_37470

22. Homoserine O-Succinyltransferase (rxn33981_c), EC 2.3.1.46
   Succinyl-CoA + L-Homoserine => CoA + O-Succinyl-L-homoserine  (cytosol)
   Genes: msz:MSSIH_2346 or rum:CK1_05530

23. METBALT-RXN (rxn27994_c), EC 2.5.1.48, 4.3.1.-
   O-Succinyl-L-homoserine + H2O => NH3 + Succinate + H+ + 2-Oxobutyrate  (cytosol)
   Genes: pbj:VN24_07060

24. Acetyl-CoA:L-homoserine O-acetyltransferase (rxn01303_c), EC 2.3.1.31
   Acetyl-CoA + L-Homoserine => CoA + O-Acetyl-L-homoserine  (cytosol)
   Genes: msz:MSSIH_2346 or rum:CK1_05530

25. 3-Mercaptolactate:NAD+ oxidoreductase (rxn02228_c), EC 1.1.1.27
   3-Mercaptolactate + NAD <=> Mercaptopyruvate + NADH + H+  (cytosol)
   Genes: rum:CK1_24120

26. Serine Acetyltransferase (rxn27109_c), EC 2.3.1.30
   Acetyl-CoA + L-Serine <=> CoA + O-Acetyl-L-serine  (cytosol)
   Genes: rum:CK1_00280 or bsym:CIT39_05030

27. Putrescine Aminopropyltransferase (rxn28988_c), EC 2.5.1.16
   S-Adenosylmethioninamine + Putrescine <=> Spermidine + H+ + 5-Methylthioadenosine  (cytosol)
   Genes: rum:CK1_02260

28. S-Adenosylmethioninamine:Spermidine 3-Aminopropyltransferase (rxn34576_c), EC 2.5.1.16, 2.5.1.22
   Spermine + H+ + 5-Methylthioadenosine <=> Spermidine + S-Adenosylmethioninamine  (cytosol)
   Genes: rum:CK1_02260

Genes: rum:CK1_31350, blab:EYS05_00800, blab:EYS05_06510, blab:EYS05_02730, mfe:Mefer_1194, rum:CK1_06130, rum:CK1_39560, rum:CK1_23260, rum:CK1_16850, daa:AKL17_2636, rob:CK5_13380, rum:CK1_17470, rum:CK1_37460, rum:CK1_37470, aeq:AEQU_2084, anr:Ana3638_05625, blau:DQQ01_14690, rum:CK1_11830, rto:RTO_14860, rch:RUM_11950, lut:Lupro_08650, dsw:QR90_05065, pbj:VN24_07060, pfla:Pflav_073950, rum:CK1_24880, msz:MSSIH_2346, rum:CK1_05530, mdv:C5Q96_00430, stl:stu0293, rum:CK1_24120, vcp:H9L18_00595, rum:CK1_00280, bsym:CIT39_05030, blab:EYS05_08500, rum:CK1_02260, rum:CK1_28480